Pentose phosphate pathway in Helicobacter pylori Hp H 6
Subsystem of AGORA2 Helicobacter pylori Hp H 6, a genome-scale metabolic model of Helicobacter pylori Hp H 6, version 2.01. It holds 20 reactions and 17 genes.
Reactions are grouped by the subsystem they have in other AGORA2 strains.

1. arabinose isomerase (ARABI), EC 5.3.1.3
   D-Arabinose <-> D-ribulose  (cytoplasm)

2. D-ribulokinase (reversible) (RBK_Dr), EC 2.7.1.16, 2.7.1.47
   ATP + D-ribulose <-> ADP + H+ + D-ribulose 5-phosphate(2-)  (cytoplasm)
   Genes: WP_001228585.1 or AYS12_RS00945

3. Ribulose 5-Phosphate 3-Epimerase (RPE), EC 5.1.3.1
   D-ribulose 5-phosphate(2-) <-> D-xylulose 5-phosphate(2-)  (cytoplasm)
   Genes: AYS12_RS07960 or WP_000861502.1

4. D-xylulose-5-phosphate:thiamin diphosphate glycolaldehydetransferase (TDPGAT)
   H+ + Thiamine diphosphate + D-xylulose 5-phosphate(2-) <-> alpha,beta-Dihydroxyethyl-ThDP + Glyceraldehyde 3-phosphate  (cytoplasm)
   Genes: WP_001889631.1

5. Transaldolase (TALA), EC 2.2.1.2
   Glyceraldehyde 3-phosphate + Sedoheptulose 7-phosphate <-> D-Erythrose 4-phosphate + D-Fructose 6-phosphate  (cytoplasm)
   Genes: 992061.3.1644_41.peg

6. Sedoheptulose 1,7-bisphosphate D-glyceraldehyde-3-phosphate-lyase (FBA3), EC 4.1.2.13
   Sedoheptulose 1,7-bisphosphate <-> Dihydroxyacetone phosphate + D-Erythrose 4-phosphate  (cytoplasm)
   Genes: AYS12_RS01285

7. Transketolase (TKT2), EC 2.2.1.1
   D-Erythrose 4-phosphate + D-xylulose 5-phosphate(2-) <-> D-Fructose 6-phosphate + Glyceraldehyde 3-phosphate  (cytoplasm)
   Genes: 992061.3.472_42.peg

8. Transketolase (TKT1), EC 2.2.1.1
   alpha-D-Ribose 5-phosphate + D-xylulose 5-phosphate(2-) <-> Glyceraldehyde 3-phosphate + Sedoheptulose 7-phosphate  (cytoplasm)
   Genes: 992061.3.472_42.peg

9. Ribose-5-Phosphate Isomerase (RPI), EC 5.3.1.6
   alpha-D-Ribose 5-phosphate <-> D-ribulose 5-phosphate(2-)  (cytoplasm)
   Genes: 992061.3.680_40.peg

10. beta-D-Glucose-6-phosphateNADP+ 1-oxoreductase (G6PBDH), EC 1.1.1.49
   beta-D-glucose 6-phosphate + NADP+ <-> 6-phospho-D-glucono-1,5-lactone + H+ + NADPH  (cytoplasm)
   Genes: 992061.3.1276_46.peg

11. Glucose 6-Phosphate Dehydrogenase (G6PDH2r), EC 1.1.1.363, 1.1.1.49
   D-Glucose 6-phosphate + NADP+ <-> 6-phospho-D-glucono-1,5-lactone + H+ + NADPH  (cytoplasm)
   Genes: 992061.3.1276_46.peg

12. 6-Phosphogluconolactonase (PGL), EC 3.1.1.31
   6-phospho-D-glucono-1,5-lactone + H2O -> 6-Phospho-D-gluconate + H+  (cytoplasm)
   Genes: 992061.3.1277_31.peg

13. 6-phosphogluconate dehydratase (EDD), EC 4.2.1.12
   6-Phospho-D-gluconate -> 2-Dehydro-3-deoxy-D-gluconate 6-phosphate + H2O  (cytoplasm)
   Genes: 992061.3.1275_2.peg

14. 2-dehydro-3-deoxy-phosphogluconate aldolase (EDA), EC 4.1.2.14
   2-Dehydro-3-deoxy-D-gluconate 6-phosphate -> Glyceraldehyde 3-phosphate + Pyruvate  (cytoplasm)

15. Glucose dehydrogenase (ubiquinone-8 as acceptor), periplasmatic (GLCDepp)
   D-glucose [periplasm] + H2O [periplasm] + Ubiquinone-8 [cytoplasm] -> D-gluconate [periplasm] + H+ [periplasm] + Ubiquinol-8 [cytoplasm]

16. gluconokinase (GNK), EC 2.7.1.12
   ATP + D-gluconate -> 6-Phospho-D-gluconate + ADP + H+  (cytoplasm)

17. ATP:Sedoheptulose 1-Phosphotransferase (HMR_9800), EC 2.7.1.3
   Sedoheptulose + ATP <-> Sedoheptulose 1-phosphate + ADP + H+  (cytoplasm)
   Genes: WP_025444838.1

18. Phosphopentomutase (PPM), EC 5.4.2.-, 5.4.2.2, 5.4.2.7
   alpha-D-Ribose 1-phosphate <-> alpha-D-Ribose 5-phosphate  (cytoplasm)
   Genes: AYS12_RS06270 or WP_001172187.1

19. Phosphoribosylpyrophosphate Synthetase (PRPPS), EC 2.7.6.1
   ATP + alpha-D-Ribose 5-phosphate <-> AMP + H+ + 5-Phospho-alpha-D-ribose 1-diphosphate  (cytoplasm)
   Genes: AYS12_RS03975 or WP_001863453.1

20. 2-Deoxy-D-Ribose 1-Phosphate 1, 5-Phosphomutase Ec:5.4.2.7 (r0570)
   2-Deoxy-D-ribose 1-phosphate <-> 2-deoxy-D-ribose 5-phosphate(2-)  (cytoplasm)
   Genes: WP_001172187.1 or AYS12_RS06270

Genes: 992061.3.1275_2.peg, AYS12_RS01285, 992061.3.1276_46.peg, WP_025444838.1, 992061.3.1277_31.peg, AYS12_RS06270, WP_001172187.1, AYS12_RS03975, WP_001863453.1, WP_001228585.1, AYS12_RS00945, AYS12_RS07960, WP_000861502.1, 992061.3.680_40.peg, 992061.3.1644_41.peg, WP_001889631.1, 992061.3.472_42.peg